One subsystem of 947033.5 (emmamglass/ProbioticsAndWomensHealth), a genome-scale metabolic model of Legionella steelei: 21 reactions and 26 genes.
The model file names no subsystems; reactions are grouped by the subsystem or pathway that their identifiers have in BiGG, VMH, KEGG or MetaCyc, so a group may be only a fragment of its pathway.
The model names genes by KEGG entries, such as llo:LLO_3181. These are probably homologs, not this organism's own genes.

reaction | equation | compartment | EC | gene rule | PMID
Homoserine O-Succinyltransferase | L-Homoserine + Succinyl-CoA => O-Succinyl-L-homoserine + CoA | cytosol | 2.3.1.46 | llo:LLO_3181 | -
Acetyl-CoA:L-homoserine O-acetyltransferase | Acetyl-CoA + L-Homoserine => O-Acetyl-L-homoserine + CoA | cytosol | 2.3.1.31 | llo:LLO_3181 | -
(R)-2-hydroxyacid:NAD+ oxidoreductase | (2R)-3-Sulfolactate + NAD <=> 3-Sulfopyruvate + NADH + H+ | cytosol | 1.1.1.272, 1.1.1.337 | lsh:CAB17_01030 | -
L-Cysteate:2-oxoglutarate aminotransferase | L-Cysteate + 2-Oxoglutarate <=> L-Glutamate + 3-Sulfopyruvate | cytosol | 2.6.1.1 | lcj:NCTC11976_00098 or lcj:NCTC11976_00585 or lgt:E4T54_05310 or blj:BLD_1620 | -
3-Sulfino-L-Alanine:2-Oxoglutarate Aminotransferase | 3-Sulfinoalanine + 2-Oxoglutarate <=> 3-Sulfinopyruvate + L-Glutamate | cytosol | 2.6.1.1 | lcj:NCTC11976_00098 or lcj:NCTC11976_00585 or lgt:E4T54_05310 or blj:BLD_1620 | -
CGT | Mercaptopyruvate + L-Glutamate <=> 2-Oxoglutarate + L-Cysteine | cytosol | 2.6.1.1, 2.6.1.3 | lcj:NCTC11976_00098 or lcj:NCTC11976_00585 or lgt:E4T54_05310 or blj:BLD_1620 | -
L-Cysteine Hydrogen-Sulfide-Lyase (Deaminating; Pyruvate-Forming) | H2O + L-Cysteine => NH3 + Pyruvate + H+ + H2S | cytosol | 4.1.99.1, 4.4.1.1, 4.4.1.28 | lcj:NCTC11976_01631 | -
3-Mercaptopyruvate:cyanide sulfurtransferase | Sulfite + Mercaptopyruvate <=> Pyruvate + H2S2O3 | cytosol | 2.8.1.2 | ipo:Ilyop_2771 or fph:Fphi_0706 | -
L-Cystine L-Cysteine-Lyase (Deaminating) | L-Cystine + H2O <=> Thiocysteine + NH3 + Pyruvate | cytosol | 4.4.1.1, 4.4.1.8 | lcj:NCTC11976_01631 | -
Cysteine Synthase | H2S + O-Acetyl-L-serine => Acetate + L-Cysteine | cytosol | 2.5.1.47, 2.5.1.65 | pfla:Pflav_073950 or lcj:NCTC11976_00733 | -
Serine Acetyltransferase | Acetyl-CoA + L-Serine <=> CoA + O-Acetyl-L-serine | cytosol | 2.3.1.30 | anp:FK178_01790 | -
Methionine Adenosyltransferase | L-Methionine + H2O + ATP => Phosphate + PPi + S-Adenosyl-L-methionine + H+ | cytosol | 2.5.1.6 | lcj:NCTC11976_03040 | -
DNA (cytosine-5-)-methyltransferase | DNA cytosine + S-Adenosyl-L-methionine <=> DNA 5-methylcytosine + S-Adenosyl-homocysteine + H+ | cytosol | 2.1.1.37 | ank:AnaeK_3948 or leq:BCB68_09495 or echg:FY206_05140 | -
ADENOSYLHOMOCYSTEINASE-RXN | H2O + S-Adenosyl-homocysteine <=> Homocysteine + Adenosine | cytosol | 3.3.1.1 | lcj:NCTC11976_01890 or lcj:NCTC11976_03039 or aeo:O23A_p1958 | -
S-Methyl-5'-Thioadenosine:Phosphate S-Methyl-5-Thio-Alpha-D-Ribosyl-Transferase | methylthioribose-1-phosphate + Adenine => Phosphate + 5-Methylthioadenosine | cytosol | 2.4.2.28 | thef:E1B22_09150 | -
Putrescine Aminopropyltransferase | Putrescine + S-Adenosylmethioninamine <=> 5-Methylthioadenosine + Spermidine + H+ | cytosol | 2.5.1.16 | lcj:NCTC11976_00946 or ljr:NCTC11533_01648 or cohn:KCTCHS21_35420 | -
S-Adenosylmethioninamine:Spermidine 3-Aminopropyltransferase | Spermine + H+ + 5-Methylthioadenosine <=> Spermidine + S-Adenosylmethioninamine | cytosol | 2.5.1.16, 2.5.1.22 | lcj:NCTC11976_00946 or ljr:NCTC11533_01648 or cohn:KCTCHS21_35420 | -
3-Mercaptolactate:NAD+ oxidoreductase | 3-Mercaptolactate + NAD <=> NADH + H+ + Mercaptopyruvate | cytosol | 1.1.1.27 | buz:AYM40_29305 | -
L-methionine:oxidized-thioredoxin S-oxidoreductase | H2O + L-Methionine + trdox <=> L-Methionine S-oxide + trdrd | cytosol | 1.8.4.13, 1.8.4.14 | salh:HMF8227_02909 | -
L-Serine hydro-lyase (deaminating) | L-Serine <=> Dehydroalanine + H2O | cytosol | 4.3.1.17 | lcj:NCTC11976_02799 | -
Beta-cystathionase | (2R)-2-azaniumyl-4-{[(2R)-2-azaniumyl-2-carboxylatoethyl]sulfanyl}butanoate + H2O => NH3 + Pyruvate + Homocysteine | cytosol | 4.4.1.8 | lcj:NCTC11976_01631 | -

Subsystem: Cysteine and methionine metabolism